One subsystem of N_pharaonis (ankueken/network_reduction_by_balanced_complexes), a genome-scale metabolic model of an organism or community that the file does not name: 15 reactions.
The model file names no subsystems; reactions are grouped by the subsystem or pathway that their identifiers have in BiGG, VMH, KEGG or MetaCyc, so a group may be only a fragment of its pathway.

1. GTP 7,8-8,9-dihydrolase
   H2O + GTP -> Formamidopyrimidine nucleoside triphosphate  (intracellular)

2. Formamidopyrimidine nucleoside triphosphate 7,8-8,9-dihydrolase
   H2O + Formamidopyrimidine nucleoside triphosphate -> 2,5-Diaminopyrimidine nucleoside triphosphate + Formate + H+  (intracellular)

3. GTP 7,8-8,9-dihydrolase
   2,5-Diaminopyrimidine nucleoside triphosphate -> H2O + 7,8-Dihydroneopterin 3'-triphosphate  (intracellular)

4. 2-Amino-4-hydroxy-6-(erythro-1,2,3-trihydroxypropyl)
   3 H2O + 7,8-Dihydroneopterin 3'-triphosphate -> 3 Phosphate + Dihydroneopterin + 2 H+  (intracellular)

5. 2-Amino-4-hydroxy-6-(D-erythro-1,2,3-trihydroxypropyl)-7,8-
   Dihydroneopterin -> 6-hydroxymethyl dihydropterin + Glycolaldehyde  (intracellular)

6. 2-Amino-4-hydroxy-6-(D-erythro-1,2,3-trihydroxypropyl)-7,8-
   6-hydroxymethyl dihydropterin + Glycolaldehyde -> Dihydroneopterin  (intracellular)

7. ATP:2-amino-4-hydroxy-6-hydroxymethyl-7,8-dihydropteridine
   ATP + 6-hydroxymethyl dihydropterin -> 2-Amino-4-hydroxy-6-hydroxymethyl-7-8-dihydropteridinediphosphate + AMP + H+  (intracellular)

8. 2-Amino-4-hydroxy-6-hydroxymethyl-7,8-dihydropteridine-
   ABEE + 2-Amino-4-hydroxy-6-hydroxymethyl-7-8-dihydropteridinediphosphate -> Dihydropteroate + PPi + H+  (intracellular)

9. 7,8-dihydropteroate:L-glutamate ligase (ADP-forming)
   Dihydropteroate + ATP + L-Glutamate -> Dihydrofolate + ADP + Phosphate + H+  (intracellular)

10. Dihydroneopterin triphosphate pyrophosphatase
   H2O + 7,8-Dihydroneopterin 3'-triphosphate -> PPi + Dihydroneopterin phosphate + 2 H+  (intracellular)

11. Dihydroneopterin monophosphate dephosphorylase
   H2O + Dihydroneopterin phosphate -> Phosphate + Dihydroneopterin  (intracellular)

12. 4-amino-4-deoxychorismate pyruvate-lyase
   ADC -> ABEE + Pyruvate + H+  (intracellular)

13. 4-amino-4-deoxychorismate pyruvate-lyase
   ABEE + Pyruvate + H+ -> ADC  (intracellular)

14. chorismate:L-glutamine aminotransferase
   L-Glutamate + ADC -> Chorismate + L-Glutamine  (intracellular)

15. chorismate:L-glutamine aminotransferase
   Chorismate + L-Glutamine -> L-Glutamate + ADC  (intracellular)

Subsystem: Folate biosynthesis